PP2016-00593DR3_Data3Model_Photoautotrophy (Apolinario8/UC_projeto): Butanoate metabolism
Organism: an organism or community that the file does not name
7 reactions and 11 genes.
The model file names no subsystems; reactions are grouped by the subsystem or pathway that their identifiers have in BiGG, VMH, KEGG or MetaCyc, so a group may be only a fragment of its pathway.

1. 2-Acetolactate pyruvate-lyase (carboxylating), chloroplast, EC 2.2.1.6
   2-(alpha-Hydroxyethyl)thiamine diphosphate + Pyruvate => (S)-2-Acetolactate + Thiamine diphosphate  (chloroplast)
   Genes: (maker_Scaffold_65-augustus-gene-0.278 and maker_Scaffold_2223-augustus-gene-0.15) or (maker_Scaffold_65-augustus-gene-0.278 and maker_Scaffold_93-snap-gene-0.57) or (maker_Scaffold_65-augustus-gene-0.278 and snap_masked_Scaffold_2223-abinit-gene-0.12)

2. 2-Acetolactate pyruvate-lyase (carboxylating), mitochondria, EC 2.2.1.6
   2-(alpha-Hydroxyethyl)thiamine diphosphate + Pyruvate => (S)-2-Acetolactate + Thiamine diphosphate  (mitochondrion)
   Genes: (maker_Scaffold_65-augustus-gene-0.278 and maker_Scaffold_2223-augustus-gene-0.15) or (maker_Scaffold_65-augustus-gene-0.278 and maker_Scaffold_93-snap-gene-0.57) or (maker_Scaffold_65-augustus-gene-0.278 and snap_masked_Scaffold_2223-abinit-gene-0.12)

3. butanal:NAD+ oxidoreductase (CoA-acylating), chloroplast, EC 1.2.1.10, 1.2.1.57, 1.2.1.87
   Butanal + CoA + NAD+ => Butanoyl-CoA + H+ + NADH  (chloroplast)

4. butanol synthase, EC 1.1.1, 1.1.1.-
   Butanal + H+ + NADH => 1-Butanol + NAD+  (cytoplasm)
   Genes: maker_Scaffold_249-augustus-gene-0.59

5. 3-Hydroxybutanoate:NAD+ oxidoreductase, glyoxysome, EC 1.1.1.30
   (R)-3-Hydroxybutanoate + NAD+ <=> Acetoacetate + H+ + NADH  (glyoxysome)
   Genes: maker_Scaffold_363-augustus-gene-0.155 or maker_Scaffold_1122-snap-gene-0.30 or maker_Scaffold_102-augustus-gene-0.32

6. succinate-semialdehyde:NAD+ oxidoreductase, chloroplast, EC 1.2.1.16, 1.2.1.24
   H2O + NAD+ + Succinic semialdehyde => 2 H+ + NADH + Succinate  (chloroplast)
   Genes: genemark_Scaffold_1526-abinit-gene-0.21

7. carbonic anhydrase, EC 4.2.1.1
   H+ + Bicarbonate <=> CO2 + H2O  (cytoplasm)
   Genes: (maker_Scaffold_768-snap-gene-0.31) or (maker_Scaffold_418-augustus-gene-0.13)